A KEGG organism pathway
Organism: Arachnia rubra (Prokaryotes > Bacteria > Actinomycetota > Arachnia) (part 3 of 6)
Derived from the reference map by orthology, which does not show that the pathway is active here.

Reaction sequence 37 (genes listed for only part of it):
Step 6: 4-Hydroxy-2,2'-bipyrrole-5-carbaldehyde <=> 4-Methoxy-2,2'-bipyrrole-5-carbaldehyde. 4-Hydroxy-2,2'-bipyrrole-5-carbaldehyde + S-Adenosyl-L-methionine <=> 4-Methoxy-2,2'-bipyrrole-5-carbaldehyde + S-Adenosyl-L-homocysteine (R11670, EC 2.1.1.-). Catalysed by 4-hydroxy-2,2'-bipyrrole-5-carbaldehyde O-methyltransferase: J5A65_13330.
Step 7: New starting compound: Dodecanoyl-[acyl-carrier protein] <=> Dodecanoic acid. Dodecanoyl-[acyl-carrier protein] + H2O <=> Acyl-carrier protein + Dodecanoic acid (R04014, EC 3.1.2.14, 3.1.2.21). Catalysed by thioesterase: J5A65_13335.
Step 8: Dodecanoic acid <=> 4-Keto-2-undecylpyrroline. Dodecanoic acid + Malonyl-CoA + Glycine <=> 4-Keto-2-undecylpyrroline + 2 H2O + 2 CO2 + CoA (R11664). Catalysed by polyketide synthase: J5A65_13340.
Step 9: 4-Keto-2-undecylpyrroline <=> 2-Undecylpyrrole. Reaction R11663 or R11666. No gene is listed for this step.
Step 10: 4-Methoxy-2,2'-bipyrrole-5-carbaldehyde + 2-Undecylpyrrole <=> Undecylprodigiosin. 4-Methoxy-2,2'-bipyrrole-5-carbaldehyde + 2-Undecylpyrrole + ATP <=> Undecylprodigiosin + ADP + Orthophosphate (R11673). Catalysed by prodigiosin/undecylprodigiosin synthetase: J5A65_13325.

Reaction sequence 38 (genes listed for only part of it):
Step 1: Chorismate <=> Isochorismate (R01717, EC 5.4.4.2). Catalysed by menaquinone-specific isochorismate synthase: J5A65_03915.
Step 2: Isochorismate <=> 2-Succinyl-5-enolpyruvyl-6-hydroxy-3-cyclohexene-1-carboxylate. Isochorismate + 2-Oxoglutarate <=> 2-Succinyl-5-enolpyruvyl-6-hydroxy-3-cyclohexene-1-carboxylate + CO2 (R08165, EC 2.2.1.9). Catalysed by 2-succinyl-5-enolpyruvyl-6-hydroxy-3-cyclohexene-1-carboxylate synthase: menD (J5A65_03850).
Step 3: 2-Succinyl-5-enolpyruvyl-6-hydroxy-3-cyclohexene-1-carboxylate <=> (1R,6R)-6-Hydroxy-2-succinylcyclohexa-2,4-diene-1-carboxylate. Reaction R08166. No gene is listed for this step.
Step 4: (1R,6R)-6-Hydroxy-2-succinylcyclohexa-2,4-diene-1-carboxylate <=> 2-Succinylbenzoate. 2-Succinylbenzoate + H2O <=> (1R,6R)-6-Hydroxy-2-succinylcyclohexa-2,4-diene-1-carboxylate (R04031, EC 4.2.1.113). Catalysed by o-succinylbenzoate synthase: J5A65_03845.
Step 5: 2-Succinylbenzoate <=> 2-Succinylbenzoyl-CoA. ATP + 2-Succinylbenzoate + CoA <=> AMP + Diphosphate + 2-Succinylbenzoyl-CoA (R04030, EC 6.2.1.26). Catalysed by o-succinylbenzoate---CoA ligase: J5A65_03835.
Step 6: 2-Succinylbenzoyl-CoA <=> 1,4-Dihydroxy-2-naphthoyl-CoA. 2-Succinylbenzoyl-CoA <=> 1,4-Dihydroxy-2-naphthoyl-CoA + H2O (R07263, EC 4.1.3.36). Catalysed by naphthoate synthase: J5A65_13765.
Step 7: 1,4-Dihydroxy-2-naphthoyl-CoA <=> 1,4-Dihydroxy-2-naphthoate. Reaction R07262. No gene is listed for this step.
Step 8: 1,4-Dihydroxy-2-naphthoate + all-trans-Polyprenyl diphosphate <=> Demethylmenaquinol. all-trans-Polyprenyl diphosphate + 1,4-Dihydroxy-2-naphthoate <=> Demethylmenaquinol + Diphosphate + CO2 (R10757, EC 2.5.1.74). Catalysed by 1,4-dihydroxy-2-naphthoate polyprenyltransferase: J5A65_03840.
Step 9: Demethylmenaquinol <=> Menaquinol. Demethylmenaquinol + S-Adenosyl-L-methionine <=> Menaquinol + S-Adenosyl-L-homocysteine (R09736, EC 2.1.1.163). Catalysed by demethylmenaquinone methyltransferase / 2-methoxy-6-polyprenyl-1,4-benzoquinol methylase: J5A65_03885.

Reaction sequence 39 (genes listed for only part of it):
Step 1: Phosphoenolpyruvate + D-Erythrose 4-phosphate <=> 2-Dehydro-3-deoxy-D-arabino-heptonate 7-phosphate. Phosphoenolpyruvate + D-Erythrose 4-phosphate + H2O <=> 2-Dehydro-3-deoxy-D-arabino-heptonate 7-phosphate + Orthophosphate (R01826, EC 2.5.1.54). Catalysed by 3-deoxy-7-phosphoheptulonate synthase: J5A65_05495.
Step 2: 2-Dehydro-3-deoxy-D-arabino-heptonate 7-phosphate <=> 3-Dehydroquinate. 2-Dehydro-3-deoxy-D-arabino-heptonate 7-phosphate <=> 3-Dehydroquinate + Orthophosphate (R03083, EC 4.2.3.4). Catalysed by 3-dehydroquinate synthase: aroB (J5A65_07320).
Step 3: 3-Dehydroquinate <=> 3-Dehydroshikimate. 3-Dehydroquinate <=> 3-Dehydroshikimate + H2O (R03084, EC 4.2.1.10). Catalysed by 3-dehydroquinate dehydratase II: J5A65_10190.
Step 4: 3-Dehydroshikimate <=> Shikimate. Reaction R02413. No gene is listed for this step.
Step 5: Shikimate <=> Shikimate 3-phosphate. ATP + Shikimate <=> ADP + Shikimate 3-phosphate (R02412, EC 2.7.1.71). Catalysed by shikimate kinase: J5A65_07315.
Step 6: Shikimate 3-phosphate <=> 5-O-(1-Carboxyvinyl)-3-phosphoshikimate. Phosphoenolpyruvate + Shikimate 3-phosphate <=> Orthophosphate + 5-O-(1-Carboxyvinyl)-3-phosphoshikimate (R03460, EC 2.5.1.19). Catalysed by 3-phosphoshikimate 1-carboxyvinyltransferase: aroA (J5A65_08480).
Step 7: 5-O-(1-Carboxyvinyl)-3-phosphoshikimate <=> Chorismate. 5-O-(1-Carboxyvinyl)-3-phosphoshikimate <=> Chorismate + Orthophosphate (R01714, EC 4.2.3.5). Catalysed by chorismate synthase: aroC (J5A65_07310).

Reaction sequence 40:
Step 1: Chorismate <=> Anthranilate. Chorismate + Ammonia <=> Anthranilate + Pyruvate + H2O (R00985, EC 4.1.3.27). Catalysed by anthranilate synthase component I: J5A65_07070. Alternatively: Chorismate + L-Glutamine <=> Anthranilate + Pyruvate + L-Glutamate (R00986, EC 4.1.3.27). Catalysed by anthranilate synthase component I: J5A65_07070.
Step 2: Anthranilate <=> N-(5-Phospho-D-ribosyl)anthranilate. N-(5-Phospho-D-ribosyl)anthranilate + Diphosphate <=> Anthranilate + 5-Phospho-alpha-D-ribose 1-diphosphate (R01073, EC 2.4.2.18). Catalysed by anthranilate phosphoribosyltransferase: trpD (J5A65_05450).
Step 3: N-(5-Phospho-D-ribosyl)anthranilate <=> 1-(2-Carboxyphenylamino)-1-deoxy-D-ribulose 5-phosphate (R03509, EC 5.3.1.24). Catalysed by phosphoribosyl isomerase A: priA.
Step 4: 1-(2-Carboxyphenylamino)-1-deoxy-D-ribulose 5-phosphate <=> Indoleglycerol phosphate. 1-(2-Carboxyphenylamino)-1-deoxy-D-ribulose 5-phosphate <=> Indoleglycerol phosphate + CO2 + H2O (R03508, EC 4.1.1.48). Catalysed by indole-3-glycerol phosphate synthase: trpC (J5A65_07075).
Step 5: Indoleglycerol phosphate <=> L-Tryptophan. L-Serine + Indoleglycerol phosphate <=> L-Tryptophan + D-Glyceraldehyde 3-phosphate + H2O (R02722, EC 4.2.1.20). Catalysed by tryptophan synthase alpha chain: J5A65_07085; tryptophan synthase beta chain: trpB (J5A65_07080), trpB (J5A65_12120).

Reaction sequence 41:
Step 1: L-Glutamine <=> Carbamoyl phosphate. 2 ATP + L-Glutamine + HCO3- + H2O <=> 2 ADP + Orthophosphate + L-Glutamate + Carbamoyl phosphate (R00575, EC 6.3.5.5). Catalysed by carbamoyl-phosphate synthase large subunit: carB (J5A65_07340); carbamoyl-phosphate synthase small subunit: carA (J5A65_07335).
Step 2: Carbamoyl phosphate <=> N-Carbamoyl-L-aspartate. Carbamoyl phosphate + L-Aspartate <=> Orthophosphate + N-Carbamoyl-L-aspartate (R01397, EC 2.1.3.2). Catalysed by aspartate carbamoyltransferase catalytic subunit: J5A65_06310.
Step 3: N-Carbamoyl-L-aspartate <=> (S)-Dihydroorotate. (S)-Dihydroorotate + H2O <=> N-Carbamoyl-L-aspartate (R01993, EC 3.5.2.3). Catalysed by dihydroorotase: J5A65_06305.
Step 4: (S)-Dihydroorotate <=> Orotate. (S)-Dihydroorotate + Quinone <=> Orotate + Hydroquinone (R01868, EC 1.3.5.2). Catalysed by dihydroorotate dehydrogenase: J5A65_07345.
Step 5: Orotate + 5-Phospho-alpha-D-ribose 1-diphosphate <=> Orotidine 5'-phosphate. Orotidine 5'-phosphate + Diphosphate <=> Orotate + 5-Phospho-alpha-D-ribose 1-diphosphate (R01870, EC 2.4.2.10). Catalysed by orotate phosphoribosyltransferase: J5A65_10430.
Step 6: Orotidine 5'-phosphate <=> UMP. Orotidine 5'-phosphate <=> UMP + CO2 (R00965, EC 4.1.1.23). Catalysed by orotidine-5'-phosphate decarboxylase: pyrF (J5A65_07350).

Reaction sequence 42 (genes listed for only part of it):
Step 1: D-Glucose 1-phosphate <=> ADP-glucose. Reaction R00948 (glgC), as in step 3 of reaction sequence 16.
Step 2: ADP-glucose <=> Amylose. Reaction R02421. No gene is listed for this step.
Step 3: Amylose <=> Starch. Reaction R02110 (glgB), as in step 5 of reaction sequence 16.
Step 4: Starch <=> Maltodextrin. Starch + n H2O <=> (n+1) Maltodextrin (R11261, EC 3.2.1.68). Catalysed by isoamylase: J5A65_01280.
Step 5: Maltodextrin <=> 1-alpha-D-[(1->4)-alpha-D-Glucosyl](n-1)-alpha-D-glucopyranoside (R01824, EC 5.4.99.15). Catalysed by (1->4)-alpha-D-glucan 1-alpha-D-glucosylmutase: treY (J5A65_00875).
Step 6: 1-alpha-D-[(1->4)-alpha-D-Glucosyl](n-1)-alpha-D-glucopyranoside <=> alpha,alpha-Trehalose. 1-alpha-D-[(1->4)-alpha-D-Glucosyl](n-1)-alpha-D-glucopyranoside + H2O <=> alpha,alpha-Trehalose + Maltodextrin (R11256, EC 3.2.1.141). Catalysed by maltooligosyltrehalose trehalohydrolase: treZ (J5A65_00870).

Reaction sequence 43 (genes listed for only part of it):
Step 1: IMP <=> Xanthosine 5'-phosphate. IMP + NAD+ + H2O <=> Xanthosine 5'-phosphate + NADH + H+ (R01130, EC 1.1.1.205). Catalysed by IMP dehydrogenase: guaB (J5A65_05230), J5A65_05235.
Step 2: Xanthosine 5'-phosphate <=> GMP. ATP + Xanthosine 5'-phosphate + Ammonia <=> AMP + Diphosphate + GMP (R01230, EC 6.3.5.2). Catalysed by GMP synthase (glutamine-hydrolysing): guaA (J5A65_05300). Alternatively: ATP + Xanthosine 5'-phosphate + L-Glutamine + H2O <=> AMP + Diphosphate + GMP + L-Glutamate (R01231, EC 6.3.5.2). Catalysed by GMP synthase (glutamine-hydrolysing): guaA.
Step 3: GMP <=> GDP. ATP + GMP <=> ADP + GDP (R00332, EC 2.7.4.8). Catalysed by guanylate kinase: gmk (J5A65_07360).
Step 4: GDP <=> GTP. Reaction R00330. No gene is listed for this step.

Reaction sequence 44 (genes listed for only part of it):
Step 1: Acetyl-CoA <=> Acetoacetyl-CoA. Reaction R00238. No gene is listed for this step.
Step 2: Acetoacetyl-CoA + Acetyl-CoA <=> (S)-3-Hydroxy-3-methylglutaryl-CoA. Reaction R01978. No gene is listed for this step.
Step 3: (S)-3-Hydroxy-3-methylglutaryl-CoA <=> (R)-Mevalonate. Reaction R02082. No gene is listed for this step.
Step 4: (R)-Mevalonate <=> (R)-5-Phosphomevalonate. ATP + (R)-Mevalonate <=> ADP + (R)-5-Phosphomevalonate (R02245, EC 2.7.1.36). Catalysed by mevalonate kinase: mvk (J5A65_13640).
Step 5: (R)-5-Phosphomevalonate <=> (R)-5-Diphosphomevalonate. ATP + (R)-5-Phosphomevalonate <=> ADP + (R)-5-Diphosphomevalonate (R03245, EC 2.7.4.2). Catalysed by phosphomevalonate kinase: J5A65_13630.
Step 6: (R)-5-Diphosphomevalonate <=> Isopentenyl diphosphate. ATP + (R)-5-Diphosphomevalonate <=> ADP + Orthophosphate + Isopentenyl diphosphate + CO2 (R01121, EC 4.1.1.33). Catalysed by diphosphomevalonate decarboxylase: mvaD (J5A65_13635).
Step 7: Isopentenyl diphosphate <=> Dimethylallyl diphosphate. Reaction R01123 (J5A65_13625), as in step 8 of reaction sequence 8.

Reaction sequence 45 (genes listed for only part of it):
Step 1: Acetyl-CoA <=> Malonyl-CoA. ATP + Acetyl-CoA + HCO3- <=> ADP + Orthophosphate + Malonyl-CoA (R00742, EC 6.4.1.2). Catalysed by acetyl-CoA/propionyl-CoA/long-chain acyl-CoA carboxylase, biotin carboxylase, biotin carboxyl carrier protein: J5A65_10325.
Step 2: Malonyl-CoA <=> Malonyl-[acyl-carrier protein]. Malonyl-CoA + Acyl-carrier protein <=> CoA + Malonyl-[acyl-carrier protein] (R01626, EC 2.3.1.39). Catalysed by [acyl-carrier-protein] S-malonyltransferase: J5A65_08025.
Step 3: From the substrate of step 1: Acetyl-CoA <=> Acetyl-[acyl-carrier protein]. Reaction R01624. No gene is listed for this step.
Step 4: Acetyl-[acyl-carrier protein] + Malonyl-[acyl-carrier protein] <=> Acetoacetyl-[acp]. Acetyl-[acyl-carrier protein] + Malonyl-[acyl-carrier protein] <=> Acetoacetyl-[acp] + CO2 + Acyl-carrier protein (R04355, EC 2.3.1.179). Catalysed by 3-oxoacyl-[acyl-carrier-protein] synthase II: J5A65_08040.
Alternative to steps 3-4: Acetyl-CoA + Malonyl-[acyl-carrier protein] <=> Acetoacetyl-[acp]. Acetyl-CoA + Malonyl-[acyl-carrier protein] <=> Acetoacetyl-[acp] + CoA + CO2 (R10707, EC 2.3.1.180). Catalysed by 3-oxoacyl-[acyl-carrier-protein] synthase III: J5A65_08030.

Reaction sequence 46 (genes listed for only part of it):
Step 1: GTP <=> (8S)-3',8-Cyclo-7,8-dihydroguanosine 5'-triphosphate. GTP + S-Adenosyl-L-methionine + Reduced acceptor <=> (8S)-3',8-Cyclo-7,8-dihydroguanosine 5'-triphosphate + 5'-Deoxyadenosine + L-Methionine + Acceptor (R09394, EC 4.1.99.22). Catalysed by GTP 3',8-cyclase: moaA (J5A65_10920).
Step 2: (8S)-3',8-Cyclo-7,8-dihydroguanosine 5'-triphosphate <=> Precursor Z. (8S)-3',8-Cyclo-7,8-dihydroguanosine 5'-triphosphate + H2O <=> Precursor Z + Diphosphate (R11372, EC 4.6.1.17). Catalysed by cyclic pyranopterin monophosphate synthase: moaC (J5A65_10990).
Step 3: Precursor Z <=> Molybdopterin. Precursor Z + 2 Thiocarboxy-[sulfur-carrier protein] <=> Molybdopterin + 2 Sulfur-carrier protein (R09395, EC 2.8.1.12). Catalysed by molybdopterin synthase catalytic subunit: J5A65_10915.
Step 4: Molybdopterin <=> Adenylated molybdopterin. Reaction R09726. No gene is listed for this step.
Step 5: Adenylated molybdopterin <=> Molybdoenzyme molybdenum cofactor. Adenylated molybdopterin + Molybdate <=> Molybdoenzyme molybdenum cofactor + AMP + H2O (R09735, EC 2.10.1.1). Catalysed by molybdopterin molybdotransferase: J5A65_10995, J5A65_12345.

Reaction sequence 47 (genes listed for only part of it):
Step 1: AMP <=> IMP. Reaction R00181. No gene is listed for this step.
Step 2: IMP <=> Inosine. IMP + H2O <=> Inosine + Orthophosphate (R01126, EC 3.1.3.5). Catalysed by 5'-nucleotidase: J5A65_02095, J5A65_06760; 5'-nucleotidase: J5A65_00130.
Step 3: From the substrate of step 1: AMP <=> Adenosine. AMP + H2O <=> Adenosine + Orthophosphate (R00183, EC 3.1.3.5). Catalysed by 5'-nucleotidase: J5A65_02095, J5A65_06760; 5'-nucleotidase: J5A65_00130.
Step 4: Adenosine <=> Inosine. Adenosine + H2O <=> Inosine + Ammonia (R01560, EC 3.5.4.4). Catalysed by adenosine deaminase: J5A65_09620.
Step 5: Inosine <=> Hypoxanthine. Inosine + Orthophosphate <=> Hypoxanthine + alpha-D-Ribose 1-phosphate (R01863, EC 2.4.2.1). Catalysed by purine-nucleoside phosphorylase: J5A65_09575.
Step 6: Hypoxanthine <=> Xanthine. Reaction R01768 or R01769. No gene is listed for this step.
Step 7: Xanthine <=> Urate. Reaction R02103 or R02107. No gene is listed for this step.

Reaction sequence 48 (genes listed for only part of it):
Step 1: L-Glutamate <=> 4-Aminobutanoate. L-Glutamate <=> 4-Aminobutanoate + CO2 (R00261, EC 4.1.1.15). Catalysed by glutamate decarboxylase: J5A65_03660.
Step 2: 4-Aminobutanoate <=> Succinate semialdehyde. Reaction R01648 or R10178. No gene is listed for this step.
Step 3: Succinate semialdehyde <=> Succinate. Succinate semialdehyde + NAD+ + H2O <=> Succinate + NADH + H+ (R00713, EC 1.2.1.16). Catalysed by succinate-semialdehyde dehydrogenase / glutarate-semialdehyde dehydrogenase: J5A65_07680. Alternatively: Succinate semialdehyde + NADP+ + H2O <=> Succinate + NADPH + H+ (R00714, EC 1.2.1.16, 1.2.1.79). Catalysed by succinate-semialdehyde dehydrogenase / glutarate-semialdehyde dehydrogenase: J5A65_07680.

Reaction sequence 49 (genes listed for only part of it):
Step 1: IMP <=> N6-(1,2-Dicarboxyethyl)-AMP. GTP + IMP + L-Aspartate <=> GDP + Orthophosphate + N6-(1,2-Dicarboxyethyl)-AMP (R01135, EC 6.3.4.4). Catalysed by adenylosuccinate synthase: J5A65_02860.
Step 2: N6-(1,2-Dicarboxyethyl)-AMP <=> AMP. N6-(1,2-Dicarboxyethyl)-AMP <=> Fumarate + AMP (R01083, EC 4.3.2.2). Catalysed by adenylosuccinate lyase: J5A65_02945.
Step 3: AMP <=> ADP. ATP + AMP <=> 2 ADP (R00127, EC 2.7.4.3). Catalysed by adenylate kinase: J5A65_04635.
Step 4: ADP <=> ATP. Reaction R00331. No gene is listed for this step.

Reaction sequence 50 (genes listed for only part of it):
Step 1: Tetrahydrofolate <=> 5,10-Methylenetetrahydrofolate. 5,10-Methylenetetrahydrofolate + Glycine + H2O <=> Tetrahydrofolate + L-Serine (R00945, EC 2.1.2.1). Catalysed by glycine hydroxymethyltransferase: J5A65_11495.
Step 2: 5,10-Methylenetetrahydrofolate <=> 5,10-Methenyltetrahydrofolate. 5,10-Methylenetetrahydrofolate + NADP+ <=> 5,10-Methenyltetrahydrofolate + NADPH (R01220, EC 1.5.1.5). Catalysed by methylenetetrahydrofolate dehydrogenase (NADP+) / methenyltetrahydrofolate cyclohydrolase: J5A65_05370.
Step 3: 5,10-Methenyltetrahydrofolate <=> 10-Formyltetrahydrofolate. 5,10-Methenyltetrahydrofolate + H2O <=> 10-Formyltetrahydrofolate + H+ (R01655, EC 3.5.4.9). Catalysed by methylenetetrahydrofolate dehydrogenase (NADP+) / methenyltetrahydrofolate cyclohydrolase: J5A65_05370.
Step 4: 10-Formyltetrahydrofolate <=> Tetrahydrofolate. Reaction R00943. No gene is listed for this step.

Reaction sequence 51:
Step 1: Propanoyl-CoA <=> (S)-Methylmalonyl-CoA. ATP + Propanoyl-CoA + HCO3- <=> ADP + Orthophosphate + (S)-Methylmalonyl-CoA (R01859, EC 6.4.1.3). Catalysed by acetyl-CoA/propionyl-CoA/long-chain acyl-CoA carboxylase, biotin carboxylase, biotin carboxyl carrier protein: J5A65_10325; propionyl-CoA/long-chain acyl-CoA carboxylase carboxyl transferase subunit: J5A65_10285.
Step 2: (S)-Methylmalonyl-CoA <=> (R)-Methylmalonyl-CoA. (R)-Methylmalonyl-CoA <=> (S)-Methylmalonyl-CoA (R02765, EC 5.1.99.1). Catalysed by methylmalonyl-CoA/ethylmalonyl-CoA epimerase: mce (J5A65_08305).
Step 3: (R)-Methylmalonyl-CoA <=> Succinyl-CoA (R00833, EC 5.4.99.2). Catalysed by methylmalonyl-CoA mutase: scpA (J5A65_02375), mutA (J5A65_02380).

Reaction sequence 52 (genes listed for only part of it):
Step 1: Nitrate <=> Nitrite. Nitrite + Acceptor + H2O <=> Nitrate + Reduced acceptor (R00798, EC 1.7.99.-). Catalysed by nitrate reductase / nitrite oxidoreductase, alpha subunit: J5A65_11025; nitrate reductase / nitrite oxidoreductase, beta subunit: narH (J5A65_11020); nitrate reductase gamma subunit: narI (J5A65_11010).
Step 2: Nitrite <=> Nitric oxide. Nitric oxide + H2O + Ferricytochrome c <=> Nitrite + Ferrocytochrome c + H+ (R00783, EC 1.7.2.1). Catalysed by nitrite reductase (NO-forming): J5A65_10900. Alternatively: Nitric oxide + H2O + Oxidized azurin <=> Nitrite + Reduced azurin + H+ (R00785, EC 1.7.2.1). Catalysed by nitrite reductase (NO-forming): J5A65_10900.
Step 3: Nitric oxide <=> Nitrous oxide. Reaction R00294. No gene is listed for this step.
Step 4: Nitrous oxide <=> Nitrogen. Reaction R02804. No gene is listed for this step.

Reaction sequence 53 (genes listed for only part of it):
Step 1: Pyruvate <=> (R)-2-Methylmalate. Reaction R07399. No gene is listed for this step.
Step 2: (R)-2-Methylmalate <=> 2-Methylmaleate. (R)-2-Methylmalate <=> 2-Methylmaleate + H2O (R03896, EC 4.2.1.35). Catalysed by 3-isopropylmalate/(R)-2-methylmalate dehydratase large subunit: leuC; 3-isopropylmalate/(R)-2-methylmalate dehydratase small subunit: leuD.
Step 3: 2-Methylmaleate <=> D-erythro-3-Methylmalate. 2-Methylmaleate + H2O <=> D-erythro-3-Methylmalate (R03898, EC 4.2.1.35). Catalysed by 3-isopropylmalate/(R)-2-methylmalate dehydratase large subunit: leuC; 3-isopropylmalate/(R)-2-methylmalate dehydratase small subunit: leuD.
Step 4: D-erythro-3-Methylmalate <=> 2-Oxobutanoate. 2-Oxobutanoate + CO2 + NADH + H+ <=> D-erythro-3-Methylmalate + NAD+ (R00994, EC 1.1.1.85). Catalysed by 3-isopropylmalate dehydrogenase: J5A65_08695.

Reaction sequence 54 (genes listed for only part of it):
Step 1: D-Galactose <=> alpha-D-Galactose (R10619, EC 5.1.3.3). Catalysed by aldose 1-epimerase: J5A65_08565.
Step 2: alpha-D-Galactose <=> alpha-D-Galactose 1-phosphate. ATP + alpha-D-Galactose <=> ADP + alpha-D-Galactose 1-phosphate (R01092, EC 2.7.1.6). Catalysed by galactokinase: J5A65_03815, galK (J5A65_08450).
Step 3: alpha-D-Galactose 1-phosphate + UDP-glucose <=> UDP-alpha-D-galactose + D-Glucose 1-phosphate. Reaction R00955. No gene is listed for this step.
Step 4: UDP-alpha-D-galactose <=> UDP-glucose. UDP-glucose <=> UDP-alpha-D-galactose (R00291, EC 5.1.3.2). Catalysed by UDP-glucose 4-epimerase: galE (J5A65_03725), J5A65_04995.

Reaction sequence 55 (genes listed for only part of it):
Step 1: D-Glucose 1-phosphate <=> dTDP-glucose. dTTP + D-Glucose 1-phosphate <=> Diphosphate + dTDP-glucose (R02328, EC 2.7.7.24). Catalysed by glucose-1-phosphate thymidylyltransferase: rfbA (J5A65_00570), J5A65_03820.
Step 2: dTDP-glucose <=> dTDP-4-oxo-6-deoxy-D-glucose. dTDP-glucose <=> dTDP-4-oxo-6-deoxy-D-glucose + H2O (R06513, EC 4.2.1.46). Catalysed by dTDP-glucose 4,6-dehydratase: rfbB (J5A65_00565), J5A65_04935.
Step 3: dTDP-4-oxo-6-deoxy-D-glucose <=> dTDP-4-dehydro-beta-L-rhamnose (R06514, EC 5.1.3.13). Catalysed by dTDP-4-dehydrorhamnose 3,5-epimerase: J5A65_01560.
Step 4: dTDP-4-dehydro-beta-L-rhamnose <=> dTDP-L-rhamnose. Reaction R02777. No gene is listed for this step.

Reaction sequence 56 (genes listed for only part of it):
Step 1: 5-(2-Hydroxyethyl)-4-methylthiazole <=> 4-Methyl-5-(2-phosphooxyethyl)thiazole. ATP + 5-(2-Hydroxyethyl)-4-methylthiazole <=> ADP + 4-Methyl-5-(2-phosphooxyethyl)thiazole (R04448, EC 2.7.1.50). Catalysed by hydroxyethylthiazole kinase: thiM (J5A65_10575).
Step 2: New starting compound: 4-Amino-5-hydroxymethyl-2-methylpyrimidine <=> 4-Amino-2-methyl-5-(phosphooxymethyl)pyrimidine. ATP + 4-Amino-5-hydroxymethyl-2-methylpyrimidine <=> ADP + 4-Amino-2-methyl-5-(phosphooxymethyl)pyrimidine (R03471, EC 2.7.1.49). Catalysed by hydroxymethylpyrimidine/phosphomethylpyrimidine kinase: thiD (J5A65_10585).
Step 3: 4-Amino-2-methyl-5-(phosphooxymethyl)pyrimidine <=> 4-Amino-5-hydroxymethyl-2-methylpyrimidine diphosphate. ATP + 4-Amino-2-methyl-5-(phosphooxymethyl)pyrimidine <=> ADP + 4-Amino-5-hydroxymethyl-2-methylpyrimidine diphosphate (R04509, EC 2.7.4.7). Catalysed by hydroxymethylpyrimidine/phosphomethylpyrimidine kinase: thiD.
Step 4: 4-Amino-5-hydroxymethyl-2-methylpyrimidine diphosphate + 4-Methyl-5-(2-phosphooxyethyl)thiazole <=> Thiamin monophosphate. Reaction R03223. No gene is listed for this step.

Reaction sequence 57 (genes listed for only part of it):
Step 1: Sedoheptulose 7-phosphate <=> D-glycero-alpha-D-manno-Heptose 7-phosphate (R09769, EC 5.3.1.28). Catalysed by D-sedoheptulose 7-phosphate isomerase: J5A65_04990.
Step 2: D-glycero-alpha-D-manno-Heptose 7-phosphate <=> D-glycero-alpha-D-manno-Heptose 1,7-bisphosphate. D-glycero-alpha-D-manno-Heptose 7-phosphate + ATP <=> D-glycero-alpha-D-manno-Heptose 1,7-bisphosphate + ADP (R09770, EC 2.7.1.168). Catalysed by D-glycero-alpha-D-manno-heptose-7-phosphate kinase: J5A65_04980.
Step 3: D-glycero-alpha-D-manno-Heptose 1,7-bisphosphate <=> D-glycero-alpha-D-manno-Heptose 1-phosphate. D-glycero-alpha-D-manno-Heptose 1,7-bisphosphate + H2O <=> D-glycero-alpha-D-manno-Heptose 1-phosphate + Orthophosphate (R09771, EC 3.1.3.83). Catalysed by D-glycero-D-manno-heptose 1,7-bisphosphate phosphatase: J5A65_05005.
Step 4: D-glycero-alpha-D-manno-Heptose 1-phosphate <=> GDP-D-glycero-alpha-D-manno-heptose. Reaction R09772. No gene is listed for this step.

Reaction sequence 58 (genes listed for only part of it):
Step 1: L-Methionine <=> S-Adenosyl-L-methionine. Orthophosphate + Diphosphate + S-Adenosyl-L-methionine <=> ATP + L-Methionine + H2O (R00177, EC 2.5.1.6). Catalysed by S-adenosylmethionine synthetase: metK (J5A65_07370).
Step 2: S-Adenosyl-L-methionine <=> S-Adenosyl-L-homocysteine. Reaction R04858. No gene is listed for this step.
Step 3: S-Adenosyl-L-homocysteine <=> L-Homocysteine. S-Adenosyl-L-homocysteine + H2O <=> Adenosine + L-Homocysteine (R00192, EC 3.13.2.1). Catalysed by adenosylhomocysteinase: J5A65_10185.
Step 4: L-Serine + L-Homocysteine <=> L-Cystathionine. Reaction R01290. No gene is listed for this step.

Reaction sequence 59 (genes listed for only part of it):
Step 1: dTDP-4-oxo-6-deoxy-D-glucose <=> dTDP-3,4-dioxo-2,6-dideoxy-D-glucose. dTDP-4-oxo-6-deoxy-D-glucose <=> dTDP-3,4-dioxo-2,6-dideoxy-D-glucose + H2O (R05518, EC 4.2.1.159). Catalysed by dTDP-4-dehydro-6-deoxy-alpha-D-glucopyranose 2,3-dehydratase: J5A65_00460.
Step 2: dTDP-3,4-dioxo-2,6-dideoxy-D-glucose <=> dTDP-3-oxo-2,6-dideoxy-D-glucose. Reaction R08927. No gene is listed for this step.
Step 3: dTDP-3-oxo-2,6-dideoxy-D-glucose <=> dTDP-2,6-dideoxy-D-kanosamine (R08928). Catalysed by dTDP-3-amino-2,3,6-trideoxy-4-keto-D-glucose/dTDP-3-amino-3,4,6-trideoxy-alpha-D-glucose/dTDP-2,6-dideoxy-D-kanosamine transaminase: J5A65_00470.
Step 4: dTDP-2,6-dideoxy-D-kanosamine <=> dTDP-D-angolosamine. Reaction R08929. No gene is listed for this step.

Reaction sequence 60 (genes listed for only part of it):
Step 1: GMP <=> Guanosine. GMP + H2O <=> Guanosine + Orthophosphate (R01227, EC 3.1.3.5). Catalysed by 5'-nucleotidase: J5A65_02095, J5A65_06760; 5'-nucleotidase: J5A65_00130.
Step 2: Guanosine <=> Guanine. Guanosine + Orthophosphate <=> Guanine + alpha-D-Ribose 1-phosphate (R02147, EC 2.4.2.1). Catalysed by purine-nucleoside phosphorylase: J5A65_09575.
Step 3: Guanine <=> Xanthine. Reaction R01676. No gene is listed for this step.
Step 4: Xanthine <=> Urate. Reaction R02103 or R02107. No gene is listed for this step.

Further reactions:
Acetoacetyl-[acp] <=> (3R)-3-Hydroxybutanoyl-[acyl-carrier protein]. (3R)-3-Hydroxybutanoyl-[acyl-carrier protein] + NADP+ <=> Acetoacetyl-[acp] + NADPH + H+ (R04533, EC 1.1.1.100). Catalysed by 3-oxoacyl-[acyl-carrier protein] reductase: fabG (J5A65_09790).
Butyryl-[acp] + Malonyl-[acyl-carrier protein] <=> 3-Oxohexanoyl-[acp]. Butyryl-[acp] + Malonyl-[acyl-carrier protein] <=> 3-Oxohexanoyl-[acp] + CO2 + Acyl-carrier protein (R04952, EC 2.3.1.179). Catalysed by 3-oxoacyl-[acyl-carrier-protein] synthase II: J5A65_08040.
3-Oxohexanoyl-[acp] <=> (3R)-3-Hydroxyhexanoyl-[acyl-carrier protein]. (3R)-3-Hydroxyhexanoyl-[acyl-carrier protein] + NADP+ <=> 3-Oxohexanoyl-[acp] + NADPH + H+ (R04953, EC 1.1.1.100). Catalysed by 3-oxoacyl-[acyl-carrier protein] reductase: fabG.
Hexanoyl-[acp] + Malonyl-[acyl-carrier protein] <=> 3-Oxooctanoyl-[acp]. Hexanoyl-[acp] + Malonyl-[acyl-carrier protein] <=> 3-Oxooctanoyl-[acp] + CO2 + Acyl-carrier protein (R04957, EC 2.3.1.179). Catalysed by 3-oxoacyl-[acyl-carrier-protein] synthase II: J5A65_08040.
3-Oxooctanoyl-[acp] <=> (3R)-3-Hydroxyoctanoyl-[acyl-carrier protein]. (3R)-3-Hydroxyoctanoyl-[acyl-carrier protein] + NADP+ <=> 3-Oxooctanoyl-[acp] + NADPH + H+ (R04536, EC 1.1.1.100). Catalysed by 3-oxoacyl-[acyl-carrier protein] reductase: fabG.
Octanoyl-[acp] + Malonyl-[acyl-carrier protein] <=> 3-Oxodecanoyl-[acp]. Octanoyl-[acp] + Malonyl-[acyl-carrier protein] <=> 3-Oxodecanoyl-[acp] + CO2 + Acyl-carrier protein (R04960, EC 2.3.1.179). Catalysed by 3-oxoacyl-[acyl-carrier-protein] synthase II: J5A65_08040.
3-Oxodecanoyl-[acp] <=> (3R)-3-Hydroxydecanoyl-[acyl-carrier protein]. (3R)-3-Hydroxydecanoyl-[acyl-carrier protein] + NADP+ <=> 3-Oxodecanoyl-[acp] + NADPH (R04534, EC 1.1.1.100). Catalysed by 3-oxoacyl-[acyl-carrier protein] reductase: fabG.
Decanoyl-[acp] + Malonyl-[acyl-carrier protein] <=> 3-Oxododecanoyl-[acp]. Decanoyl-[acp] + Malonyl-[acyl-carrier protein] <=> 3-Oxododecanoyl-[acp] + CO2 + Acyl-carrier protein (R04963, EC 2.3.1.179). Catalysed by 3-oxoacyl-[acyl-carrier-protein] synthase II: J5A65_08040.
3-Oxododecanoyl-[acp] <=> (3R)-3-Hydroxydodecanoyl-[acyl-carrier protein]. (3R)-3-Hydroxydodecanoyl-[acyl-carrier protein] + NADP+ <=> 3-Oxododecanoyl-[acp] + NADPH + H+ (R04964, EC 1.1.1.100). Catalysed by 3-oxoacyl-[acyl-carrier protein] reductase: fabG.
Dodecanoyl-[acyl-carrier protein] + Malonyl-[acyl-carrier protein] <=> 3-Oxotetradecanoyl-[acp]. Dodecanoyl-[acyl-carrier protein] + Malonyl-[acyl-carrier protein] <=> 3-Oxotetradecanoyl-[acp] + CO2 + Acyl-carrier protein (R04726, EC 2.3.1.179). Catalysed by 3-oxoacyl-[acyl-carrier-protein] synthase II: J5A65_08040.
3-Oxotetradecanoyl-[acp] <=> (3R)-3-Hydroxytetradecanoyl-[acyl-carrier protein]. (3R)-3-Hydroxytetradecanoyl-[acyl-carrier protein] + NADP+ <=> 3-Oxotetradecanoyl-[acp] + NADPH + H+ (R04566, EC 1.1.1.100). Catalysed by 3-oxoacyl-[acyl-carrier protein] reductase: fabG.
Tetradecanoyl-[acp] + Malonyl-[acyl-carrier protein] <=> 3-Oxohexadecanoyl-[acp]. Tetradecanoyl-[acp] + Malonyl-[acyl-carrier protein] <=> 3-Oxohexadecanoyl-[acp] + CO2 + Acyl-carrier protein (R04968, EC 2.3.1.179). Catalysed by 3-oxoacyl-[acyl-carrier-protein] synthase II: J5A65_08040.
3-Oxohexadecanoyl-[acp] <=> (3R)-3-Hydroxypalmitoyl-[acyl-carrier protein]. (3R)-3-Hydroxypalmitoyl-[acyl-carrier protein] + NADP+ <=> 3-Oxohexadecanoyl-[acp] + NADPH + H+ (R04543, EC 1.1.1.100). Catalysed by 3-oxoacyl-[acyl-carrier protein] reductase: fabG.
7,9,12-Octaketide intermediate 3 <=> Octaketide bicyclic intermediate. 7,9,12-Octaketide intermediate 3 <=> Octaketide bicyclic intermediate + H2O (R09305, EC 4.-.-.-). Catalysed by cyclase: J5A65_00455.
Long-chain trans-2-enoyl-[acyl-carrier protein] => Long-chain acyl-[acyl-carrier protein]. Long-chain acyl-[acyl-carrier protein] + NAD+ <=> Long-chain trans-2-enoyl-[acyl-carrier protein] + NADH + H+ (R13261, EC 1.3.1.118). Catalysed by meromycolic acid enoyl-[acyl-carrier protein] reductase: fabI (J5A65_09785).
Very-long-chain trans-2-enoyl-[acyl-carrier protein] => Very-long-chain acyl-[acyl-carrier protein]. Very-long-chain acyl-[acyl-carrier protein] + NAD+ <=> Very-long-chain trans-2-enoyl-[acyl-carrier protein] + NADH + H+ (R13265, EC 1.3.1.118). Catalysed by meromycolic acid enoyl-[acyl-carrier protein] reductase: fabI.
Ultra-long-chain mono-unsaturated trans-2-enoyl-[acyl-carrier protein] <=> Ultra-long-chain mono-unsaturated acyl-[acyl-carrier protein]. Ultra-long-chain mono-unsaturated acyl-[acyl-carrier protein] + NAD+ <=> Ultra-long-chain mono-unsaturated trans-2-enoyl-[acyl-carrier protein] + NADH + H+ (R13269, EC 1.3.1.118). Catalysed by meromycolic acid enoyl-[acyl-carrier protein] reductase: fabI.
Ultra-long-chain di-unsaturated trans-2-enoyl-[acyl-carrier protein] <=> Ultra-long-chain di-unsaturated acyl-[acyl-carrier protein]. Ultra-long-chain di-unsaturated acyl-[acyl-carrier protein] + NAD+ <=> Ultra-long-chain di-unsaturated trans-2-enoyl-[acyl-carrier protein] + NADH + H+ (R13273, EC 1.3.1.118). Catalysed by meromycolic acid enoyl-[acyl-carrier protein] reductase: fabI.
Acetaldehyde <=> Acetyl-CoA. Acetaldehyde + CoA + NAD+ <=> Acetyl-CoA + NADH + H+ (R00228, EC 1.2.1.10). Catalysed by acetaldehyde dehydrogenase (acetylating): J5A65_03070.
Propanal <=> Propanoyl-CoA. Propanal + NAD+ + CoA <=> Propanoyl-CoA + NADH + H+ (R09097, EC 1.2.1.87). Catalysed by propionaldehyde dehydrogenase: J5A65_14235.

This pathway is Metabolic pathways - Arachnia rubra.
KEGG pathway arub01100
